One subsystem of Gut microbiome atlas model msp_0376, a genome-scale metabolic model of [Bacteroides] pectinophilus (metagenomic species pangenome msp_0376): 77 reactions.
The model file names no subsystems; reactions are grouped by the subsystem or pathway that their identifiers have in BiGG, VMH, KEGG or MetaCyc, so a group may be only a fragment of its pathway.

reaction | equation | compartment | EC | gene rule | PMID
ATP phosphohydrolase (protein-secreting) | H2O + ATP → ADP + Phosphate + H+ | cytosol | 3.6.1.3, 3.6.1.5, 3.6.1.8, 3.6.1.15, 3.6.3.1, 3.6.3.2, 3.6.3.3, 3.6.3.4, 3.6.3.5, 3.6.3.6, 3.6.3.7, 3.6.3.8, 3.6.3.9, 3.6.3.10, 3.6.3.11, 3.6.3.12, 3.6.3.14, 3.6.3.15, 3.6.3.16, 3.6.3.17, 3.6.3.18, 3.6.3.19, 3.6.3.20, 3.6.3.21, 3.6.3.22, 3.6.3.23, 3.6.3.24, 3.6.3.25, 3.6.3.26, 3.6.3.27, 3.6.3.28, 3.6.3.29, 3.6.3.30, 3.6.3.31, 3.6.3.32, 3.6.3.33, 3.6.3.34, 3.6.3.35, 3.6.3.36, 3.6.3.37, 3.6.3.38, 3.6.3.39, 3.6.3.40, 3.6.3.41, 3.6.3.42, 3.6.3.43, 3.6.3.44, 3.6.3.46, 3.6.3.47, 3.6.3.48, 3.6.3.49, 3.6.3.50, 3.6.3.51, 3.6.3.52, 3.6.3.53, 3.6.4.1, 3.6.4.2, 3.6.4.3, 3.6.4.4, 3.6.4.5, 3.6.4.6, 3.6.4.7, 3.6.4.8, 3.6.4.9, 3.6.4.10, 3.6.4.11, 3.6.1.- | - | -
ATP pyrophosphohydrolase | H2O + ATP → PPi + AMP | cytosol | 3.6.1.8 | - | -
ATP pyrophosphate-lyase (cyclizing) | ATP → PPi + cAMP | cytosol | 4.6.1.1 | - | -
ATP:AMP phosphotransferase | ATP + AMP ⇌ 2 ADP | cytosol | 2.7.4.3 | - | -
ATP:carbamate phosphotransferase | ATP + CO2 + NH3 ⇌ ADP + H+ + Carbamoylphosphate | cytosol | 2.7.2.2 | - | -
AMP phosphoribohydrolase | H2O + AMP ⇌ ribose-5-phosphate + Adenine | cytosol | 3.2.2.4 | - | -
AMP:pyrophosphate phosphoribosyltransferase | PRPP + Adenine → PPi + AMP | cytosol | 2.4.2.7, 2.4.2.8 | - | -
Adenine aminohydrolase | H2O + H+ + Adenine → NH3 + HYXN | cytosol | 3.5.4.2 | - | -
IMP:pyrophosphate phosphoribosyltransferase | PRPP + HYXN → PPi + IMP | cytosol | 2.4.2.8 | - | -
Inosine 5'-monophosphate phosphohydrolase | H2O + IMP → Phosphate + H+ + Inosine | cytosol | 3.1.3.5, 3.1.3.5 | - | -
Inosine ribohydrolase | H2O + Inosine ⇌ D-Ribose + HYXN | cytosol | 3.2.2.1, 3.2.2.2, 3.2.2.8 | - | -
Adenosine ribohydrolase | H2O + Adenosine ⇌ D-Ribose + Adenine | cytosol | 3.2.2.1, 3.2.2.7, 3.2.2.8 | - | -
Guanosine ribohydrolase | H2O + Guanosine ⇌ D-Ribose + Guanine | cytosol | 3.2.2.1, 3.2.2.8 | - | -
Xanthosine ribohydrolase | H2O + Xanthosine ⇌ D-Ribose + XAN | cytosol | 3.2.2.1, 3.2.2.8 | - | -
XMP:pyrophosphate phosphoribosyltransferase | PRPP + XAN → PPi + XMP | cytosol | 2.4.2.22, 2.4.2.8 | - | -
IMP:NAD+ oxidoreductase | H2O + NAD + IMP ⇌ NADH + H+ + XMP | cytosol | 1.1.1.205 | - | -
Xanthosine-5'-phosphate:ammonia ligase (AMP-forming) | ATP + NH3 + XMP ⇌ PPi + AMP + H+ + GMP | cytosol | 6.3.4.1, 6.3.5.2 | - | -
ATP:(d)GMP phosphotransferase | ATP + GMP ⇌ ADP + GDP | cytosol | 2.7.4.8 | - | -
Guanosine 5'-monophosphate phosphohydrolase | H2O + GMP → Phosphate + H+ + Guanosine | cytosol | 3.1.3.5, 3.1.3.5 | - | -
guanosine:orthophosphate ribosyltransferase | Phosphate + H+ + Guanosine ⇌ Guanine + Ribose 1-phosphate | cytosol | 2.4.2.1, 2.4.2.15 | - | -
GMP:pyrophosphate phosphoribosyltransferase | PRPP + Guanine → PPi + GMP | cytosol | 2.4.2.7, 2.4.2.8, 2.4.2.22 | - | -
Deoxyguanosine:orthophosphate ribosyltransferase | Phosphate + H+ + Deoxyguanosine ⇌ Guanine + deoxyribose-1-phosphate | cytosol | 2.4.2.1, 2.4.2.4 | - | -
Deoxyadenosine:orthophosphate ribosyltransferase | Phosphate + H+ + Deoxyadenosine ⇌ Adenine + deoxyribose-1-phosphate | cytosol | 2.4.2.1, 2.4.2.4 | - | -
Adenosine:orthophosphate ribosyltransferase | Phosphate + H+ + Adenosine ⇌ Adenine + Ribose 1-phosphate | cytosol | 2.4.2.1 | - | -
inosine:orthophosphate ribosyltransferase | Phosphate + H+ + Inosine ⇌ HYXN + Ribose 1-phosphate | cytosol | 2.4.2.1, 2.4.2.15 | - | -
Deoxyinosine:orthophosphate ribosyltransferase | Phosphate + H+ + Deoxyinosine ⇌ HYXN + deoxyribose-1-phosphate | cytosol | 2.4.2.1, 2.4.2.4 | - | -
Xanthosine:orthophosphate ribosyltransferase | Phosphate + H+ + Xanthosine ⇌ XAN + Ribose 1-phosphate | cytosol | 2.4.2.1 | - | -
Xanthosine-5'-phosphate:L-glutamine amido-ligase (AMP-forming) | H2O + ATP + L-Glutamine + XMP → PPi + AMP + L-Glutamate + H+ + GMP | cytosol | 6.3.5.2 | - | -
Xanthosine 5'-phosphate phosphohydrolase | H2O + XMP → Phosphate + H+ + Xanthosine | cytosol | 3.1.3.5, 3.1.3.5 | - | -
IMP 1,2-hydrolase (decyclizing) | H2O + IMP ⇌ FAICAR | cytosol | 3.5.4.10 | - | -
IMP:L-aspartate ligase (GDP-forming) | GTP + L-Aspartate + IMP ⇌ Phosphate + GDP + 2 H+ + Adenylosuccinate | cytosol | 6.3.4.4 | - | -
N6-(1,2-Dicarboxyethyl)AMP AMP-lyase | Adenylosuccinate ⇌ AMP + Fumarate | cytosol | 4.3.2.2 | - | -
1-(5'-Phosphoribosyl)-5-amino-4-(N-succinocarboxamide)-imidazole | SAICAR ⇌ Fumarate + AICAR | cytosol | 4.3.2.2 | - | -
10-Formyltetrahydrofolate:5'-phosphoribosyl-5-amino-4- | 10-Formyltetrahydrofolate + AICAR → Tetrahydrofolate + FAICAR | cytosol | 2.1.2.3 | - | -
Adenosine 5'-monophosphate phosphohydrolase | H2O + AMP → Phosphate + H+ + Adenosine | cytosol | 3.1.3.5, 3.1.3.5 | - | -
ATP:adenosine 5'-phosphotransferase | ATP + Adenosine → ADP + AMP | cytosol | 2.7.1.20, 2.7.1.74 | - | -
P1,P4-Bis(5'-adenosyl) tetraphosphate nucleotidohydrolase | H2O + AppppA → ATP + AMP | cytosol | 3.6.1.17 | - | -
P1,P3-Bis(5'-adenosyl) triphosphate adenylohydrolase | H2O + ApppA → ADP + AMP | cytosol | 3.6.1.29 | - | -
Guanosine 5'-triphosphate pyrophosphohydrolase | H2O + GTP → PPi + GMP | cytosol | 3.6.1.8, 3.6.1.19 | - | -
ATP:GTP 3'-pyrophosphotransferase | ATP + GTP → AMP + Guanosine 5'-triphosphate,3'-diphosphate | cytosol | 2.7.6.5 | - | -
Guanosine 3'-diphosphate 5'-triphosphate 5'-phosphohydrolase | H2O + Guanosine 5'-triphosphate,3'-diphosphate → Phosphate + H+ + Guanosine 3',5'-bis(diphosphate) | cytosol | 3.6.1.11, 3.6.1.40 | - | -
Guanosine-3',5'-bis(diphosphate) 3'-pyrophosphohydrolase | H2O + Guanosine 3',5'-bis(diphosphate) → PPi + GDP | cytosol | 3.1.7.2 | - | -
GTP:pyruvate O2-phosphotransferase | GDP + Phosphoenolpyruvate → Pyruvate + GTP | cytosol | 2.7.1.40 | - | -
GTP pyrophosphate-lyase (cyclizing) | GTP → PPi + cGMP | cytosol | 4.6.1.1, 4.6.1.2 | - | -
Inosine 5'-triphosphate pyrophosphohydrolase | H2O + ITP → PPi + IMP | cytosol | 3.6.1.8, 3.6.1.19 | - | -
ADPribose ribophosphohydrolase | H2O + ADPribose → AMP + ribose-5-phosphate | cytosol | 3.6.1.13 | - | -
5-Phosphoribosylamine:pyrophosphate phosphoribosyltransferase | H2O + L-Glutamine + PRPP → PPi + L-Glutamate + 5-Phosphoribosylamine | cytosol | 2.4.2.14 | - | -
5-Phospho-D-ribosylamine:glycine ligase (ADP-forming) | ATP + Glycine + 5-Phosphoribosylamine → ADP + Phosphate + H+ + GAR | cytosol | 6.3.4.13 | - | -
10-Formyltetrahydrofolate:5'-phosphoribosylglycinamide | 10-Formyltetrahydrofolate + GAR → H+ + Tetrahydrofolate + N-Formyl-GAR | cytosol | 2.1.2.2 | - | -
5'-Phosphoribosylformylglycinamide:L-glutamine amido-ligase | H2O + ATP + L-Glutamine + N-Formyl-GAR → ADP + Phosphate + L-Glutamate + H+ + 5'-Phosphoribosylformylglycinamidine | cytosol | 6.3.5.3 | - | -
2-(Formamido)-N1-(5-phosphoribosyl)acetamidine cyclo-ligase | ATP + 5'-Phosphoribosylformylglycinamidine ⇌ ADP + Phosphate + H+ + AIR | cytosol | 6.3.3.1 | - | -
P1,P4-Bis(5'-nucleosyl)-tetraphosphate nucleotidohydrolase | H2O + GppppG → GTP + GMP | cytosol | 3.6.1.17 | - | -
allantoate amidinohydrolase (decarboxylating) | H2O + 2 H+ + Allantoate → CO2 + NH3 + Ureidoglycine | cytosol | 3.5.3.9 | - | -
P1,P4-Bis(5'-nucleosyl)-tetraphosphate nucleotidohydrolase | H2O + XppppX → XMP + XTP | cytosol | 3.6.1.17 | - | -
XTP pyrophosphohydrolase | H2O + XTP → PPi + XMP | cytosol | 3.6.1.19 | - | -
2'-Deoxyinosine-5'-triphosphate pyrophosphohydrolase | H2O + dITP → PPi + dIMP | cytosol | 3.6.1.19 | - | -
2',3'-Cyclic AMP 3'-nucleotidohydrolase | H2O + 2',3'-Cyclic AMP → 3'-AMP | cytosol | 3.1.4.16 | - | -
3'-Adenosine monophosphate phosphohydrolase | H2O + 3'-AMP → Phosphate + H+ + Adenosine | cytosol | 3.1.3.6 | - | -
(S)(+)-Allantoin racemase | Allantoin ⇌ (R)-Allantoin | cytosol | 5.1.99.3 | - | -
1-(5'-Phosphoribosyl)-5-amino-4-imidazolecarboxamide:pyrophosphate | PRPP + 5-Amino-4-imidazolecarboxyamide → PPi + AICAR | cytosol | 2.4.2.7 | - | -
1-(5-Phosphoribosyl)-5-amino-4-carboxyimidazole:L-aspartate ligase | ATP + L-Aspartate + 5'-Phosphoribosyl-4-carboxy-5-aminoimidazole → ADP + Phosphate + 2 H+ + SAICAR | cytosol | 6.3.2.6 | - | -
2',3'-Cyclic GMP 3'-nucleotidohydrolase | H2O + 2',3'-Cyclic GMP → Gp | cytosol | 3.1.4.16 | - | -
Guanosine 3'-phosphate phosphohydrolase | H2O + Gp → Phosphate + H+ + Guanosine | cytosol | 3.1.3.6 | - | -
5-carboxyamino-1-(5-phospho-D-ribosyl)imidazole carboxymutase | 5'-Phosphoribosyl-4-carboxy-5-aminoimidazole → H+ + 5-phosphoribosyl-5-carboxyaminoimidazole | cytosol | 5.4.99.18 | - | -
Ribonucleotide reductase: GDP | GDP + trdrd → H2O + dGDP + trdox | cytosol | 1.17.4.1 | - | -
dATP:pyruvate O2-phosphotransferase | Phosphoenolpyruvate + dGDP → Pyruvate + dGTP | cytosol | 2.7.1.40 | - | -
2'-Deoxyguanosine 5'-triphosphate pyrophosphohydrolase | H2O + dGTP → PPi + dGMP | cytosol | 3.6.1.19 | - | -
2'-Deoxyguanosine 5'-monophosphate phosphohydrolase | H2O + dGMP → Phosphate + H+ + Deoxyguanosine | cytosol | 3.1.3.5, 3.1.3.5 | - | -
dGTP triphosphohydrolase | H+ + Deoxyguanosine + Triphosphate → H2O + dGTP | cytosol | 3.1.5.1 | - | -
ATP:deoxyguanosine 5'-phosphotransferase | ATP + Deoxyguanosine → ADP + dGMP | cytosol | 2.7.1.113 | - | -
ATP:(d)GMP phosphotransferase | ATP + dGMP ⇌ ADP + dGDP | cytosol | 2.7.4.12, 2.7.4.8 | - | -
Ribonucleotide reductase: GTP | GTP + trdrd → H2O + dGTP + trdox | cytosol | 1.17.4.2 | - | -
3'-Phosphoadenylylsulfate nucleotidohydrolase | H2O + 3-phosphoadenylylsulfate → Adenosine 3-5-bisphosphate + Sulfate + H+ | cytosol | 3.6.1.9, 3.6.2.2 | - | -
ATP:sulfate adenylyltransferase | ATP + Sulfate + H+ → PPi + APS | cytosol | 2.7.7.4 | - | -
ATP:adenylylsulfate 3'-phosphotransferase | ATP + APS → ADP + 3-phosphoadenylylsulfate | cytosol | 2.7.1.25 | - | -
(S)-Ureidoglycolate:NAD+ oxidoreductase | NADH + H+ + Oxalurate → NAD + Ureidoglycolate | cytosol | 1.1.1.154 | - | -
(S)-Ureidoglycolate:NADP+ oxidoreductase | NADP + Ureidoglycolate ⇌ NADPH + H+ + Oxalurate | cytosol | 1.1.1.154 | - | -

Subsystem: Purine metabolism